SRR9220303.asm1 (Gibbons-Lab/2021_microbiome_course_data): Nucleotide Metabolism
Organism: an organism or community that the file does not name
15 reactions and 15 genes.
The model file names no subsystems; reactions are grouped by the subsystem or pathway that their identifiers have in BiGG, VMH, KEGG or MetaCyc, so a group may be only a fragment of its pathway.

1. Adenylate kinase (Inorganic triphosphate), EC 2.7.4.3
   AMP + Inorganic triphosphate <=> ADP + Diphosphate  (cytosol)
   Genes: k141_22_79
   MetaNetX MNXR95451

2. Adenylate kinase (Inorganic triphosphate)
   AMP + Inorganic triphosphate <=> ADP + Diphosphate  (cytosol)
   Genes: k141_22_79

3. ADPribose diphosphatase
   ADPribose + H2O => AMP + Alpha-D-Ribose 5-phosphate + 2 H+  (cytosol)
   Genes: k141_58_14

4. NCAIR synthetase and NCAIR mutase
   5-amino-1-(5-phospho-D-ribosyl)imidazole + ATP + Bicarbonate => 5-amino-1-(5-phospho-D-ribosyl)imidazole-4-carboxylate + ADP + H+ + Phosphate  (cytosol)
   Genes: k141_75_136 and k141_75_137

5. Aspartate carbamoyltransferase
   L-Aspartate + Carbamoyl phosphate => N-Carbamoyl-L-aspartate + H+ + Phosphate  (cytosol)
   Genes: k141_28_9

6. ATP pyridoxal 5'-phosphotransferase
   ATP + Pyridoxamine => ADP + Pyridoxamine 5'-phosphate + H+  (cytosol)
   Genes: k141_43_78

7. CTP synthase  NH3, EC 6.3.4.2
   ATP + Ammonium + UTP => ADP + CTP + 2 H+ + Phosphate  (cytosol)
   Genes: k141_61_97
   Rhea 16597, 16598; KEGG R00571; MetaNetX MNXR96944

8. Cytidylate kinase (dCMP,dGTP)
   Cytidine + DGTP <=> CMP + DGDP + H+  (cytosol)

9. Dihydoorotic acid dehydrogenase NAD
   (S)-Dihydroorotate + NAD+ => H+ + NADH + Orotate  (cytosol)
   Genes: k141_28_4 and k141_28_5

10. Deoxyribokinase
   ATP + Deoxyribose => 2-Deoxy-D-ribose 5-phosphate + ADP + H+  (cytosol)
   Genes: k141_65_6

11. Glutamyl-tRNA synthetase
   ATP + L-Glutamate + TRNA (Glu) => AMP + L-Glutamyl-tRNA(Glu) + Diphosphate  (cytosol)
   Genes: k141_39_71

12. 5-Methylcytosine aminohydrolase, EC 3.5.4.1
   5-Methylcytosine + H2O + H+ => Ammonium + Thymine  (cytosol)
   Genes: k141_14_28 or k141_23_18
   Rhea 30759, 30760; KEGG R01411; MetaNetX MNXR101425

13. NAD kinase dTTP
   DTTP + NAD+ <=> DTDP + NADP+ + H+  (cytosol)
   Genes: k141_75_49

14. Purine-nucleoside phosphorylase (Xanthosine)
   Phosphate + Xanthosine <=> Alpha-D-Ribose 1-phosphate + Xanthine  (cytosol)

15. ITP cytidine 5'-phosphotransferase
   Cytidine + ITP => CMP + IDP + H+  (cytosol)
   Genes: k141_13_22

Genes: k141_22_79, k141_58_14, k141_75_136, k141_75_137, k141_28_9, k141_43_78, k141_61_97, k141_28_4, k141_28_5, k141_65_6, k141_39_71, k141_14_28, k141_23_18, k141_75_49, k141_13_22